pyrimidine ribonucleosides salvage I in an organism or community that the file does not name
Subsystem of GCA_025147325.1 (dienerlab/2026_strain_course), a genome-scale metabolic model of an organism or community that the file does not name. It holds 22 reactions and 1 gene.

reaction | equation | compartment | EC | gene rule | PMID
rxn00365_c0: ATP:cytidine 5'-phosphotransferase | ATP + Cytidine → H+ + ADP + CMP | cytosol | 2.7.1.48, 2.7.1.213 | CP102262_1_1544 | -
rxn00368_c0: UTP:cytidine 5'-phosphotransferase | Cytidine + UTP → H+ + UDP + CMP | cytosol | 2.7.1.48, 2.7.1.213 | CP102262_1_1544 | -
rxn00369_c0: GTP:cytidine 5'-phosphotransferase | GTP + Cytidine → H+ + GDP + CMP | cytosol | 2.7.1.48, 2.7.1.213 | CP102262_1_1544 | -
rxn00707_c0: ITP:cytidine 5'-phosphotransferase | Cytidine + ITP → H+ + CMP + IDP | cytosol | 2.7.1.48, 2.7.1.213 | CP102262_1_1544 | -
rxn01128_c0: dATP:cytidine 5'-phosphotransferase | Cytidine + dATP → H+ + CMP + dADP | cytosol | 2.7.1.48, 2.7.1.213 | CP102262_1_1544 | -
rxn01368_c0: Cytidine aminohydrolase | H+ + H2O + Cytidine → NH3 + Uridine | cytosol | 3.5.4.5 | - | -
rxn00709_c0: ATP:uridine 5'-phosphotransferase | ATP + Uridine → H+ + ADP + UMP | cytosol | 2.7.1.48, 2.7.1.213 | CP102262_1_1544 | -
rxn00712_c0: UTP:uridine 5'-phosphotransferase | UTP + Uridine → H+ + UMP + UDP | cytosol | 2.7.1.48, 2.7.1.213 | CP102262_1_1544 | -
rxn00713_c0: GTP:uridine 5'-phosphotransferase | GTP + Uridine → H+ + UMP + GDP | cytosol | 2.7.1.48, 2.7.1.213 | CP102262_1_1544 | -
rxn00715_c0: ITP:uridine 5'-phosphotransferase | ITP + Uridine → H+ + UMP + IDP | cytosol | 2.7.1.48, 2.7.1.213 | CP102262_1_1544 | -
rxn01129_c0: dATP:uridine 5'-phosphotransferase | Uridine + dATP → H+ + UMP + dADP | cytosol | 2.7.1.48, 2.7.1.213 | CP102262_1_1544 | -
rxn01370_c0: dGTP:uridine 5'-phosphotransferase | Uridine + dGTP → H+ + UMP + dGDP | cytosol | 2.7.1.48, 2.7.1.213 | CP102262_1_1544 | -
rxn01516_c0: dTTP:uridine 5'-phosphotransferase | Uridine + TTP → H+ + UMP + dTDP | cytosol | 2.7.1.48, 2.7.1.213 | CP102262_1_1544 | -
rxn01674_c0: dCTP:uridine 5'-phosphotransferase | Uridine + dCTP → H+ + UMP + dCDP | cytosol | 2.7.1.48, 2.7.1.213 | CP102262_1_1544 | -
rxn01679_c0: dUTP:uridine 5'-phosphotransferase | Uridine + dUTP → H+ + UMP + dUDP | cytosol | 2.7.1.48, 2.7.1.213 | CP102262_1_1544 | -
rxn01510_c0: dGTP:cytidine 5'-phosphotransferase | Cytidine + dGTP → H+ + CMP + dGDP | cytosol | 2.7.1.48, 2.7.1.213 | CP102262_1_1544 | -
rxn01515_c0: dTTP:cytidine 5'-phosphotransferase | Cytidine + TTP → H+ + CMP + dTDP | cytosol | 2.7.1.48, 2.7.1.213 | CP102262_1_1544 | -
rxn01705_c0: dCTP:cytidine 5'-phosphotransferase | Cytidine + dCTP → H+ + CMP + dCDP | cytosol | 2.7.1.48, 2.7.1.213 | CP102262_1_1544 | -
rxn01706_c0: dUTP:cytidine 5'-phosphotransferase | Cytidine + dUTP → H+ + CMP + dUDP | cytosol | 2.7.1.48, 2.7.1.213 | CP102262_1_1544 | -
rxn01800_c0: Deoxycytidine aminohydrolase | H+ + H2O + Deoxycytidine → NH3 + Deoxyuridine | cytosol | 3.5.4.5 | - | -
rxn11749_c0: 5'-deoxy-5-fluorocytidine aminohydrolase | H+ + H2O + 5'-Deoxy-5-fluorocytidine → NH3 + Doxifluridine | cytosol | 3.5.4.5 | - | -
rxn11760_c0: ATP:5-fluorouridine 5'-phosphotransferase | ATP + 5-Fluorouridine → ADP + 5-Fluorouridine monophosphate | cytosol | 2.7.1.48, 2.7.1.213 | CP102262_1_1544 | -